Cell wall biosynthesis in Mitsuokella jalaludinii DSM 13811
Subsystem of AGORA 1.03 Mitsuokella jalaludinii DSM 13811, a genome-scale metabolic model of Mitsuokella jalaludinii DSM 13811. It holds 30 reactions and 18 genes.

- CMP + 2 H+ + Plasmenylethanolamine <=> 1-Alkenyl-2-acylglycerol + CDP-ethanolamine(1-) in the cytosol. R07384, encoded by g.241944.CDS.1253.
- Ethanolamine => acetaldehyde + Ammonium in the cytosol. Ethanolamine ammonia-lyase (EC 4.3.1.7), encoded by g.241944.CDS.1051.
- Acetyl-CoA + D-Glucosamine 1-phosphate => N-Acetyl-D-glucosamine 1-phosphate + CoA + H+ in the cytosol. glucosamine-1-phosphate N-acetyltransferase (EC 2.3.1.157, 2.3.1.4), encoded by g.241944.CDS.1831 and g.241944.CDS.1831.
- Glycerol 3-phosphate + fa6coa,Iso-C16:0 CoA Isohexadecanoyl-CoA <=> 1-hexadecanoyl-sn-glycerol 3-phosphate + CoA in the cytosol. Hexadecanoyl(palmitoyl)-glycerol-3-phosphate O-acyltransferase, encoded by g.241944.CDS.250 and g.241944.CDS.217.
- D-Glucosamine 1-phosphate <=> D-Glucosamine 6-phosphate in the cytosol. phosphoglucosamine mutase (EC 5.4.2.10), encoded by g.241944.CDS.427.
- Glycerol 3-phosphate + Stearoyl-CoA (n-C18:0CoA) => 1-octadecanoyl-sn-glycerol 3-phosphate + CoA in the cytosol. Stearoyl-glycerol-3-phosphate O-acyltransferase, encoded by g.241944.CDS.217 and g.241944.CDS.250.
- Glycerol 3-phosphate + Tetradecanoyl-CoA (n-C14:0CoA) <=> 1-tetradecanoyl-sn-glycerol 3-phosphate + CoA in the cytosol. Tetradecanoyl-CoA(myristoyl)-glycerol-3-phosphate O-acyltransferase, encoded by g.241944.CDS.250 and g.241944.CDS.217.
- dTDP-4-dehydro-6-deoxy-alpha-D-glucose(2-) => dTDP-4-dehydro-6-deoxy-L-mannose(2-) in the cytosol. DTDP-4-Dehydrorhamnose 3, 5-Epimerase (EC 5.1.3.13), encoded by g.241944.CDS.1279.
- Myristoyllipoteichoic acid (n=24), linked, unsubstituted + 24 UDP-N-acetyl-alpha-D-glucosamine(2-) <=> 24 H+ + Myristoyllipoteichoic acid (n=24), linked, N-acetyl-D-glucosamine + 24 UDP in the cytosol. myristoyl-lipoteichoic acid synthesis (n=24), linked, N-acetylglucosamine substituted, encoded by g.241944.CDS.608.
- Palmitoyllipoteichoic acid (n=24), linked, unsubstituted + 24 UDP-N-acetyl-alpha-D-glucosamine(2-) <=> 24 H+ + Palmitoyllipoteichoic acid (n=24), linked, N-acetyl-D-glucosamine + 24 UDP in the cytosol. palmitoyl-lipoteichoic acid synthesis (n=24), linked, N-acetylglucosamine substituted, encoded by g.241944.CDS.608.
- Stearoyllipoteichoic acid (n=24), linked, unsubstituted + 24 UDP-N-acetyl-alpha-D-glucosamine(2-) <=> 24 H+ + Stearoyllipoteichoic acid (n=24), linked, N-acetyl-D-glucosamine + 24 UDP in the cytosol. stearoyl-lipoteichoic acid synthesis (n=24), linked, N-acetylglucosamine substituted, encoded by g.241944.CDS.608.
- Anteisopentadecanoyllipoteichoic acid (n=24), linked, unsubstituted + 24 UDP-N-acetyl-alpha-D-glucosamine(2-) <=> Anteisopentadecanoyllipoteichoic acid (n=24), linked, N-acetyl-D-glucosamine + 24 H+ + 24 UDP in the cytosol. anteisopentadecanoyl-lipoteichoic acid synthesis (n=24), linked, N-acetylglucosamine substituted, encoded by g.241944.CDS.608.
- Anteisoheptadecanoyllipoteichoic acid (n=24), linked, unsubstituted + 24 UDP-N-acetyl-alpha-D-glucosamine(2-) <=> Anteisoheptadecanoyllipoteichoic acid (n=24), linked, N-acetyl-D-glucosamine + 24 H+ + 24 UDP in the cytosol. anteisoheptadecanoyl-lipoteichoic acid synthesis (n=24), linked, N-acetylglucosamine substituted, encoded by g.241944.CDS.608.
- Isotetradecanoyllipoteichoic acid (n=24), linked, unsubstituted + 24 UDP-N-acetyl-alpha-D-glucosamine(2-) <=> 24 H+ + Isotetradecanoyllipoteichoic acid (n=24), linked, N-acetyl-D-glucosamine + 24 UDP in the cytosol. isotetradecanoyl-lipoteichoic acid synthesis (n=24), linked, N-acetylglucosamine substituted, encoded by g.241944.CDS.608.
- Isopentadecanoyllipoteichoic acid (n=24), linked, unsubstituted + 24 UDP-N-acetyl-alpha-D-glucosamine(2-) <=> 24 H+ + Isopentadecanoyllipoteichoic acid (n=24), linked, N-acetyl-D-glucosamine + 24 UDP in the cytosol. isopentadecanoyl-lipoteichoic acid synthesis (n=24), linked, N-acetylglucosamine substituted, encoded by g.241944.CDS.608.
- Isohexadecanoyllipoteichoic acid (n=24), linked, unsubstituted + 24 UDP-N-acetyl-alpha-D-glucosamine(2-) <=> 24 H+ + Isohexadecanoyllipoteichoic acid (n=24), linked, N-acetyl-D-glucosamine + 24 UDP in the cytosol. isohexadecanoyl-lipoteichoic acid synthesis (n=24), linked, N-acetylglucosamine substituted, encoded by g.241944.CDS.608.
- Isoheptadecanoyllipoteichoic acid (n=24), linked, unsubstituted + 24 UDP-N-acetyl-alpha-D-glucosamine(2-) <=> 24 H+ + Isoheptadecanoyllipoteichoic acid (n=24), linked, N-acetyl-D-glucosamine + 24 UDP in the cytosol. isoheptadecanoyl-lipoteichoic acid synthesis (n=24), linked, N-acetylglucosamine substituted, encoded by g.241944.CDS.608.
- H+ + NADPH + UDP-N-acetyl-3-O-(1-carboxyvinyl)-D-glucosamine => NADP+ + UDP-N-acetylmuramate in the cytosol. UDP-N-acetylenolpyruvoylglucosamine reductase (EC 1.3.1.98), encoded by g.241944.CDS.1090.
- L-alanine + ATP + UDP-N-acetylmuramate => ADP + H+ + phosphate + UDP-N-acetylmuramoyl-L-alanine in the cytosol. UDP-N-acetylmuramoyl-L-alanine synthetase (EC 6.3.2.8), encoded by g.241944.CDS.1583.
- ATP + D-Glutamate + UDP-N-acetylmuramoyl-L-alanine => ADP + H+ + phosphate + UDP-N-acetylmuramoyl-L-alanyl-D-glutamate in the cytosol. UDP-N-acetylmuramoyl-L-alanyl-D-glutamate synthetase (EC 6.3.2.9), encoded by g.241944.CDS.1803.
- meso-2,6-Diaminoheptanedioate + ATP + UDP-N-acetylmuramoyl-L-alanyl-D-glutamate => ADP + H+ + phosphate + UDP-N-acetylmuramoyl-L-alanyl-D-gamma-glutamyl-meso-2,6-diaminopimelate in the cytosol. UDP-N-acetylmuramoyl-L-alanyl-D-glutamyl-meso-2,6-diaminopimelate synthetase (EC 6.3.2.13), encoded by g.241944.CDS.1038.
- D-Alanyl-D-alanine + ATP + UDP-N-acetylmuramoyl-L-alanyl-D-gamma-glutamyl-meso-2,6-diaminopimelate => ADP + H+ + phosphate + UDP-N-acetylmuramoyl-L-alanyl-D-glutamyl-meso-2,6-diaminopimeloyl-D-alanyl-D-alanine in the cytosol. UDP-N-acetylmuramoyl-L-alanyl-D-glutamyl-meso-2,6-diaminopimeloyl-D-alanyl-D-alanine synthetase (EC 6.3.2.10), encoded by g.241944.CDS.1158.
- Undecaprenyl phosphate + UDP-N-acetylmuramoyl-L-alanyl-D-glutamyl-meso-2,6-diaminopimeloyl-D-alanyl-D-alanine => Undecaprenyl-diphospho-N-acetylmuramoyl-L-alanyl-D-glutamyl-meso-2,6-diaminopimeloyl-D-alanyl-D-alanine + UMP in the cytosol. phospho-N-acetylmuramoyl-pentapeptide-transferase (meso-2,6-diaminopimelate) (EC 2.7.8.13), encoded by g.241944.CDS.1253.
- UDP-N-acetyl-alpha-D-glucosamine(2-) + Undecaprenyl-diphospho-N-acetylmuramoyl-L-alanyl-D-glutamyl-meso-2,6-diaminopimeloyl-D-alanyl-D-alanine => H+ + Undecaprenyl-diphospho-N-acetylmuramoyl-(N-acetylglucosamine)-L-ala-D-glu-meso-2,6-diaminopimeloyl-D-ala-D-ala + UDP in the cytosol. UDP-N-acetylglucosamine-N-acetylmuramyl-(pentapeptide)pyrophosphoryl-undecaprenol N-acetylglucosamine transferase (EC 2.4.1.227), encoded by g.241944.CDS.1019.
- Peptidoglycan polymer (n-1 subunits) + H+ + Undecaprenyl-diphospho-N-acetylmuramoyl-(N-acetylglucosamine)-L-ala-D-glu-meso-2,6-diaminopimeloyl-D-ala-D-ala => Peptidoglycan polymer (n subunits) + CO2 + Undecaprenyl diphosphate in the cytosol. Peptidoglycan subunit synthesis, encoded by g.241944.CDS.1216 or g.241944.CDS.1903.
- H2O + Undecaprenyl diphosphate => H+ + phosphate + Undecaprenyl phosphate in the cytosol. undecaprenyl-diphosphatase, encoded by g.241944.CDS.1470.
- UDP-N-acetyl-alpha-D-glucosamine(2-) + Undecaprenyl phosphate => UMP + Undecaprenyl diphospho N-acetyl-glucosamine in the cytosol. UDP-N-acetylglucosamine:undecaprenylphosphate N-acetylglucosamine -1-phosphate transferase, encoded by g.241944.CDS.608.
- UDP-N-acetylmuramoyl-L-alanyl-gamma-D-glutamyl-L-lysyl-D-alanyl-D-alanine + Undecaprenyl phosphate => Undecaprenyl-diphospho-N-acetylmuramoyl-L-alanyl-gamma-D-glutamyl-L-lysyl-D-alanyl-D-alanine + UMP in the cytosol. phospho-N-acetylmuramoyl-pentapeptide-transferase (gamma-glutamate) (EC 2.7.8.13), encoded by g.241944.CDS.1253.
- Undecaprenyl-diphospho-N-acetylmuramoyl-L-alanyl-gamma-D-glutamyl-L-lysyl-D-alanyl-D-alanine + UDP-N-acetyl-alpha-D-glucosamine(2-) => H+ + Undecaprenyl-diphospho-N-acetylmuramoyl-(N-acetylglucosamine)-L-alanyl-gamma-D-glutamyl-L-lysyl-D-alanyl-D-alanine + UDP in the cytosol. UDP-N-acetylglucosamine-N-acetylmuramyl-(pentapeptide)pyrophosphoryl-undecaprenol N-acetylglucosamine transferase (EC 2.4.1.227), encoded by g.241944.CDS.1019.
- Farnesyl diphosphate + 8 Isopentenyl diphosphate => 8 Diphosphate + Undecaprenyl diphosphate in the cytosol. Undecaprenyl diphosphate synthase (EC 2.5.1, 2.5.1.31, 2.5.1.), encoded by g.241944.CDS.1509.

Genes: g.241944.CDS.608, g.241944.CDS.1253, g.241944.CDS.1051, g.241944.CDS.1831, g.241944.CDS.250, g.241944.CDS.217, g.241944.CDS.1216, g.241944.CDS.1903, g.241944.CDS.427, g.241944.CDS.1279, g.241944.CDS.1038, g.241944.CDS.1019, g.241944.CDS.1803, g.241944.CDS.1583, g.241944.CDS.1090, g.241944.CDS.1470, g.241944.CDS.1509, g.241944.CDS.1158